One subsystem of AGORA2 Helicobacter pylori Hp P 15, a genome-scale metabolic model of Helicobacter pylori Hp P 15, version 2.01: 4 reactions and 8 genes.
Reactions are grouped by the subsystem they have in other AGORA2 strains.

1. 2-dehydro-3-deoxy-6-phosphogalactonate aldolase, EC 4.1.2.21
   2-Dehydro-3-deoxy-D-galactonate 6-phosphate ⇌ Glyceraldehyde 3-phosphate + Pyruvate  (cytoplasm)
   Genes: AYS72_RS05440 or AYS72_RS00535 or WP_000850916.1

2. UTP-Glucose-1-Phosphate Uridylyltransferase, EC 2.7.7.9
   D-Glucose 1-phosphate + proton + UTP ⇌ Diphosphate + UDPglucose  (cytoplasm)
   Genes: WP_000591518.1 or AYS72_RS04645

3. UDPglucose 4-Epimerase, EC 5.1.3.2
   UDPglucose ⇌ UDP-D-galactose(2-)  (cytoplasm)
   Genes: WP_001196169.1 or AYS72_RS02210

4. 1,4-Lactone hydroxyacylhydrolase
   1,4-Lactone + Water ⇌ 4-Hydroxyacid + proton  (cytoplasm)
   Genes: WP_000173986.1

Subsystem: Galactose metabolism